One subsystem of 374_genome (pavan-kumar-s/community_modelling), a genome-scale metabolic model of an organism or community that the file does not name: 4 reactions and 1 gene.

1. CDP-choline:1,2-diacyl-sn-glycerol cholinephosphotransferase, EC 2.7.8.2, 2.7.8.16
   CDPcholine + 1,2-Diacyl-sn-glycerol => H+ + CMP + Lecithin  (cytosol)
   Genes: NODE_1_638275_637310
   KEGG R01321; MetaNetX MNXR106923

2. CDP-choline:1-alkyl-2-acetylglycerol cholinephosphotransferase, EC 2.7.8.2, 2.7.8.16
   CDPcholine + 1-Alkyl-2-acetyl-sn-glycerol <=> H+ + CMP + 2-Acetyl-1-alkyl-sn-glycero-3-phosphocholine  (cytosol)
   Genes: NODE_1_638275_637310
   KEGG R04321; MetaNetX MNXR108810

3. CMP-N-trimethyl-2-aminoethylphosphonate:1,2-diacylglycerol cholinephosphotransferase, EC 2.7.8.2, 2.7.8.16
   1,2-Diacyl-sn-glycerol + CMP-2-trimethylaminoethylphosphonate <=> H+ + CMP + Diacylglyceryl-2-trimethylaminoethylphosphonate  (cytosol)
   Genes: NODE_1_638275_637310
   KEGG R04922; MetaNetX MNXR109221

4. rxn07266, EC 2.7.8.2, 2.7.8.16
   CDPcholine + 1-Alkyl-2-acylglycerol <=> H+ + CMP + 1-Radyl-2-acyl-sn-glycero-3-phosphocholine  (cytosol)
   Genes: NODE_1_638275_637310
   MetaNetX MNXR95531

Subsystem: phosphatidylcholine biosynthesis II